Organism: Pseudomonas aeruginosa
Category: Metabolite Pathway / Metabolic
Propagated by homology from SMP0001080

## Summary
Phospholipids are membrane components in P. aeruginosa. All phospholipids contain sn-glycerol-3-phosphate esterified with fatty acids at the sn-1 and sn-2 positions. The reaction starts from a glycerone phosphate (dihydroxyacetone phosphate) produced in glycolysis. The glycerone phosphate is transformed into an sn-glycerol 3-phosphate (glycerol 3 phosphate) by NADPH-driven glycerol-3-phosphate dehydrogenase. sn-Glycerol 3-phosphate is transformed to a 1-acyl-sn-glycerol 3-phosphate (lysophosphatidic acid). This can be achieved by an sn-glycerol-3-phosphate acyltransferase that interacts either with a long-chain acyl-CoA or with an acyl-[acp]. The 1-acyl-sn-glycerol 3-phosphate is transformed into a 1,2-diacyl-sn-glycerol 3-phosphate (phosphatidic acid) through a 1-acylglycerol-3-phosphate O-acyltransferase. This compound is then converted into a CPD-diacylglycerol through a CTP phosphatidate cytididyltransferase. CPD-diacylglycerol can be transformed either into an L-1-phosphatidylserine or an L-1-phosphatidylglycerol-phosphate through a phosphatidylserine synthase or a phosphatidylglycerophosphate synthase, respectively. The L-1-phosphatidylserine transforms into L-1-phosphatidylethanolamine through a phosphatidylserine decarboxylase. On the other hand, L-1-phosphatidylglycerol-phosphate gets transformed into an L-1-phosphatidyl-glycerol through a phosphatidylglycerophosphatase. These 2 products combine to produce a cardiolipin and an ethanolamine. The L-1 phosphatidyl-glycerol can also interact with cardiolipin synthase resulting in a glycerol and a cardiolipin.

## Proteins
Cardiolipin synthase A (clsA, B7V5T6); acyl-[acp]; Phosphatidylserine decarboxylase proenzyme (psd, A6VD70); Glycerol-3-phosphate acyltransferase (plsB, B7V2U0)

## Metabolites
9,10-Methylenetetradecanoyl-CoA; CDP-DG(15:0cycw5/15:0cycw5); CDP-DG(15:0cycw5/18:1(9Z)); CL(15:0cycw5/15:0cycw5/15:0cycw5/18:1(9Z)); Carbon dioxide; Coenzyme A; Cytidine monophosphate; Cytidine triphosphate; Dihydroxyacetone phosphate; Ethanolamine; Glycerol; Glycerol 3-phosphate; Hydrogen Ion; L-Serine; LPA(15:0cycw5/0:0); NADP; NADPH; PA(15:0cycw5/15:0cycw5); PE(15:0cycw5/15:0cycw5); PG(15:0cycw5/15:0cycw5); PG(15:0cycw5/18:1(9Z)); PGP(15:0cycw5/18:1(9Z)); PS(15:0cycw5/15:0cycw5); Phosphate; Pyrophosphate; Water; a holo-[acyl-carrier protein]

## Reactions
1. Dihydroxyacetone phosphate + Hydrogen Ion + NADPH => NADP + Glycerol 3-phosphate; catalysed by glycerol-3-phosphate dehydrogenase (aerobic); EC 1.1.1.94
2. Glycerol 3-phosphate + 9,10-Methylenetetradecanoyl-CoA => Coenzyme A + LPA(15:0cycw5/0:0); catalysed by Glycerol-3-phosphate acyltransferase (plsB)
3. LPA(15:0cycw5/0:0) + acyl-[acp] => a holo-[acyl-carrier protein] + PA(15:0cycw5/15:0cycw5); EC 2.3.1.51
4. Cytidine triphosphate + PA(15:0cycw5/15:0cycw5) + Hydrogen Ion => CDP-DG(15:0cycw5/15:0cycw5) + Pyrophosphate
5. L-Serine + CDP-DG(15:0cycw5/15:0cycw5) => Cytidine monophosphate + Hydrogen Ion + PS(15:0cycw5/15:0cycw5)
6. Hydrogen Ion + PS(15:0cycw5/15:0cycw5) => PE(15:0cycw5/15:0cycw5) + Carbon dioxide; catalysed by Phosphatidylserine decarboxylase proenzyme (psd)
7. LPA(15:0cycw5/0:0) + 9,10-Methylenetetradecanoyl-CoA => Coenzyme A + PA(15:0cycw5/15:0cycw5)
8. acyl-[acp] + Glycerol 3-phosphate => a holo-[acyl-carrier protein] + LPA(15:0cycw5/0:0); catalysed by Glycerol-3-phosphate acyltransferase (plsB); EC 2.3.1.15
9. CDP-DG(15:0cycw5/18:1(9Z)) + Glycerol 3-phosphate => Cytidine monophosphate + Hydrogen Ion + PGP(15:0cycw5/18:1(9Z)); EC 2.7.8.5
10. Water + PGP(15:0cycw5/18:1(9Z)) => PG(15:0cycw5/18:1(9Z)) + Phosphate; catalysed by phosphatidylglycerophosphatase
11. PG(15:0cycw5/18:1(9Z)) + PE(15:0cycw5/15:0cycw5) => Ethanolamine + CL(15:0cycw5/15:0cycw5/15:0cycw5/18:1(9Z))
12. PG(15:0cycw5/18:1(9Z)) + PG(15:0cycw5/15:0cycw5) => Glycerol + CL(15:0cycw5/15:0cycw5/15:0cycw5/18:1(9Z)); catalysed by cardiolipin synthase (clsA); EC 2.7.8.-

## Linked pathways
Glycolysis and Pyruvate Dehydrogenase (SMP0000807) via Dihydroxyacetone phosphate

## References
PMID 17038190, PMID 28767643, PMID 8654980, PMID 10984043, PMID 19047519

Pathway: Phospholipid Biosynthesis CL(15:0cycw5/15:0cycw5/15:0cycw5/18:1(9Z)) (SMP0121392, PW122700)